One subsystem of L_lactis_3A (DriesClose/Validation-PaRMMoSaHN), a genome-scale metabolic model of an organism or community that the file does not name: 35 reactions and 9 genes.

reaction | equation | compartment | EC | gene rule | PMID
Acetyl-CoA:carbon-dioxide ligase (ADP-forming) | ATP + Acetyl-CoA + H2CO3 => Phosphate + H+ + ADP + Malonyl-CoA | cytosol | 6.4.1.2 | EABAIN_04220 and EABAIN_04225 | -
Malonyl-CoA:[acyl-carrier-protein] S-malonyltransferase | Malonyl-CoA + ACP => CoA + Malonyl-acyl-carrierprotein- | cytosol | 2.3.1.86 | EABAIN_03965 or EABAIN_04190 | -
Octanoyl-[acyl-carrier protein]:malonyl-[acyl-carrier-protein] C-acyltransferase (decarboxylating) | H+ + Octanoyl-ACP + Malonyl-acyl-carrierprotein- => CO2 + 3-oxodecanoyl-acp + ACP | cytosol | 2.3.1.180 | EABAIN_03965 or EABAIN_04180 or EABAIN_04200 | -
(3R)-3-Hydroxydecanoyl-[acyl-carrier-protein]:NADP+ oxidoreductase | H+ + NADPH + 3-oxodecanoyl-acp => NADP + (R)-3-Hydroxydecanoyl-[acyl-carrier protein] | cytosol | 2.3.1.86 | EABAIN_03965 | -
(3R)-3-Hydroxybutanoyl-[acyl-carrier-protein] hydro-lyase | (R)-3-Hydroxydecanoyl-[acyl-carrier protein] <=> H2O + (2E)-Decenoyl-[acp] | cytosol | 4.2.1.59, 4.2.1.58, 4.2.1.60, 4.2.1.61 | EABAIN_02765 or EABAIN_03965 or EABAIN_04210 | -
Decanoyl-[acyl-carrier protein]:malonyl-CoA C-acyltransferase(decarboxylating, oxoacyl- and enoyl-reducing) | H+ + NADH + (2E)-Decenoyl-[acp] => NAD + Decanoyl-ACP | cytosol | 1.3.1.9 | EABAIN_02770 or EABAIN_03965 | -
Decanoyl-[acyl-carrier protein]:malonyl-[acyl-carrier-protein] C-acyltransferase (decarboxylating) | H+ + Decanoyl-ACP + Malonyl-acyl-carrierprotein- => CO2 + 3-oxododecanoyl-acp + ACP | cytosol | 2.3.1.180 | EABAIN_03965 or EABAIN_04180 or EABAIN_04200 | -
(3R)-3-Hydroxydodecanoyl-[acyl-carrier-protein]:NADP+ oxidoreductase | NADP + D-3-Hydroxydodecanoyl-[acp] <=> H+ + NADPH + 3-oxododecanoyl-acp | cytosol | 2.3.1.86 | EABAIN_03965 | -
acetyl-CoA:[acyl-carrier-protein] S-acetyltransferase | Acetyl-CoA + ACP <=> CoA + Acetyl-ACP | cytosol | 2.3.1.180 | EABAIN_03965 or EABAIN_04180 | -
Acyl-[acyl-carrier-protein]:malonyl-[acyl-carrier-protein] C-acyltransferase (decarboxylating) | H+ + Malonyl-acyl-carrierprotein- + Acetyl-ACP => CO2 + Acetoacetyl-ACP + ACP | cytosol | 2.3.1.180 | EABAIN_03965 or EABAIN_04180 or EABAIN_04200 | -
(3R)-3-Hydroxybutanoyl-[acyl-carrier protein]:NADP+ oxidoreductase | NADP + (R)-3-Hydroxybutanoyl-[acyl-carrier protein] <=> H+ + NADPH + Acetoacetyl-ACP | cytosol | 2.3.1.86 | EABAIN_03965 | -
Decanoyl-[acyl-carrier protein]:malonyl-CoA C-acyltransferase(decarboxylating, oxoacyl- and enoyl-reducing and thioester-hydrolysing) | H+ + NADPH + (2E)-Decenoyl-[acp] => NADP + Decanoyl-ACP | cytosol | 1.3.1.39, 1.3.1.10 | EABAIN_02770 or EABAIN_03965 | -
Tetradecanoyl-[acyl-carrier protein]:malonyl-[acyl-carrier-protein] C-acyltransferase (decarboxylating) | H+ + Myristoyl-ACP + Malonyl-acyl-carrierprotein- => CO2 + 3-oxohexadecanoyl-acp + ACP | cytosol | 2.3.1.180 | EABAIN_03965 or EABAIN_04180 or EABAIN_04200 | -
(3R)-3-Hydroxypalmitoyl-[acyl-carrier-protein]:NADP+ oxidoreductase | NADP + R-3-hydroxypalmitoyl-acyl-carrierprotein- <=> H+ + NADPH + 3-oxohexadecanoyl-acp | cytosol | 2.3.1.86 | EABAIN_03965 | -
dodecanoyl-[acyl-carrier-protein]:malonyl-[acyl-carrier-protein] C-acyltransferase (decarboxylating) | H+ + Dodecanoyl-ACP + Malonyl-acyl-carrierprotein- => CO2 + 3-oxotetradecanoyl-acp + ACP | cytosol | 2.3.1.180 | EABAIN_03965 or EABAIN_04180 or EABAIN_04200 | -
(3R)-3-Hydroxytetradecanoyl-[acyl-carrier-protein]:NADP+ oxidoreductase | NADP + HMA <=> H+ + NADPH + 3-oxotetradecanoyl-acp | cytosol | 2.3.1.86 | EABAIN_03965 | -
butyryl-[acyl-carrier protein]:malonyl-[acyl-carrier-protein] C-acyltransferase (decarboxylating) | H+ + Butyryl-ACP + Malonyl-acyl-carrierprotein- => CO2 + 3-Oxohexanoyl-[acp] + ACP | cytosol | 2.3.1.180 | EABAIN_03965 or EABAIN_04180 or EABAIN_04200 | -
(3R)-3-Hydroxyhexanoyl-[acyl-carrier-protein]:NADP+ oxidoreductase | NADP + D-3-Hydroxyhexanoyl-[acp] <=> H+ + NADPH + 3-Oxohexanoyl-[acp] | cytosol | 2.3.1.86 | EABAIN_03965 | -
hexanoyl-[acyl-carrier protein]:malonyl-[acyl-carrier-protein] C-acyltransferase (decarboxylating) | H+ + Hexanoyl-ACP + Malonyl-acyl-carrierprotein- => CO2 + 3-oxooctanoyl-acp + ACP | cytosol | 2.3.1.180 | EABAIN_03965 or EABAIN_04180 or EABAIN_04200 | -
(3R)-3-Hydroxyoctanoyl-[acyl-carrier-protein]:NADP+ oxidoreductase | NADP + (R)-3-Hydroxyoctanoyl-[acyl-carrier protein] <=> H+ + NADPH + 3-oxooctanoyl-acp | cytosol | 2.3.1.86 | EABAIN_03965 | -
Butyryl-[acyl-carrier protein]:malonyl-CoA C-acyltransferase(decarboxylating, oxoacyl- and enoyl-reducing) | H+ + NADH + But-2-enoyl-[acyl-carrier protein] => NAD + Butyryl-ACP | cytosol | 1.3.1.9 | EABAIN_02770 or EABAIN_03965 | -
Dodecanoyl-[acyl-carrier protein]:malonyl-CoA C-acyltransferase(decarboxylating, oxoacyl- and enoyl-reducing) | H+ + NADH + (2E)-Dodecenoyl-[acp] => NAD + Dodecanoyl-ACP | cytosol | 1.3.1.9 | EABAIN_02770 or EABAIN_03965 | -
(3R)-3-Hydroxybutanoyl-[acyl-carrier-protein] hydro-lyase | D-3-Hydroxyhexanoyl-[acp] <=> H2O + (2E)-Hexenoyl-[acp] | cytosol | 4.2.1.59, 4.2.1.58, 4.2.1.60, 4.2.1.61 | EABAIN_02765 or EABAIN_03965 or EABAIN_04210 | -
Hexanoyl-[acyl-carrier protein]:malonyl-CoA C-acyltransferase(decarboxylating, oxoacyl- and enoyl-reducing) | H+ + NADH + (2E)-Hexenoyl-[acp] => NAD + Hexanoyl-ACP | cytosol | 1.3.1.9 | EABAIN_02770 or EABAIN_03965 | -
Hexanoyl-[acyl-carrier protein]:oxoacyl- and enoyl-reducing and thioester-hydrolysing) | H+ + NADPH + (2E)-Hexenoyl-[acp] => NADP + Hexanoyl-ACP | cytosol | 1.3.1.10, 1.3.1.104, 1.3.1.39 | EABAIN_02770 or EABAIN_03965 | -
(3R)-3-Hydroxypalmitoyl-[acyl-carrier-protein] hydro-lyase | R-3-hydroxypalmitoyl-acyl-carrierprotein- <=> H2O + (2E)-Hexadecenoyl-[acp] | cytosol | 4.2.1.59, 4.2.1.58, 4.2.1.60, 4.2.1.61 | EABAIN_02765 or EABAIN_03965 or EABAIN_04210 | -
Hexadecanoyl-[acyl-carrier protein]:malonyl-CoA C-acyltransferase(decarboxylating, oxoacyl- and enoyl-reducing) | H+ + NADH + (2E)-Hexadecenoyl-[acp] => NAD + hexadecanoyl-acp | cytosol | 1.3.1.9 | EABAIN_02770 or EABAIN_03965 | -
Hexadecanoyl-[acyl-carrier protein:malonyl-CoA C-acyltransferase(decarboxylating, oxoacyl- and enoyl-reducing and thioester-hydrolysing) | H+ + NADPH + (2E)-Hexadecenoyl-[acp] => NADP + hexadecanoyl-acp | cytosol | 1.3.1.39, 1.3.1.10 | EABAIN_02770 or EABAIN_03965 | -
(3R)-3-Hydroxybutanoyl-[acyl-carrier-protein] hydro-lyase | (R)-3-Hydroxyoctanoyl-[acyl-carrier protein] => H2O + (2E)-Octenoyl-[acp] | cytosol | 4.2.1.59, 4.2.1.58, 4.2.1.60, 4.2.1.61 | EABAIN_02765 or EABAIN_03965 or EABAIN_04210 | -
Octanoyl-[acyl-carrier protein]:malonyl-CoA C-acyltransferase(decarboxylating, oxoacyl- and enoyl-reducing) | H+ + NADH + (2E)-Octenoyl-[acp] => NAD + Octanoyl-ACP | cytosol | 1.3.1.9 | EABAIN_02770 or EABAIN_03965 | -
Octanoyl-[acyl-carrier protein]:malonyl-CoA C-acyltransferase(decarboxylating, oxoacyl- and enoyl-reducing and thioester-hydrolysing) | H+ + NADPH + (2E)-Octenoyl-[acp] => NADP + Octanoyl-ACP | cytosol | 1.3.1.10, 1.3.1.104, 1.3.1.39 | EABAIN_02770 or EABAIN_03965 | -
(3R)-3-Hydroxypalmitoyl-[acyl-carrier-protein] hydro-lyase | HMA <=> H2O + (2E)-Tetradecenoyl-[acp] | cytosol | 4.2.1.59, 4.2.1.58, 4.2.1.60, 4.2.1.61 | EABAIN_02765 or EABAIN_03965 or EABAIN_04210 | -
Tetradecanoyl-[acyl-carrier protein]:malonyl-CoA C-acyltransferase(decarboxylating, oxoacyl- and enoyl-reducing) | H+ + NADH + (2E)-Tetradecenoyl-[acp] => NAD + Myristoyl-ACP | cytosol | 1.3.1.9 | EABAIN_02770 or EABAIN_03965 | -
Tetradecanoyl-[acyl-carrier protein]:malonyl-CoA C-acyltransferase(decarboxylating, oxoacyl- and enoyl-reducing and thioester-hydrolysing) | H+ + NADPH + (2E)-Tetradecenoyl-[acp] => NADP + Myristoyl-ACP | cytosol | 1.3.1.39, 1.3.1.10 | EABAIN_02770 or EABAIN_03965 | -
Dodecanoyl-[acyl-carrier protein]: malonyl-CoA C-acyltransferase(decarboxylating, oxoacyl- and enoyl-reducing and thioester-hydrolysing) | H+ + NADPH + (2E)-Dodecenoyl-[acp] => NADP + Dodecanoyl-ACP | cytosol | 1.3.1.10, 1.3.1.104, 1.3.1.39 | EABAIN_02770 or EABAIN_03965 | -

Genes: EABAIN_04220, EABAIN_04225, EABAIN_02770, EABAIN_03965, EABAIN_02765, EABAIN_04210, EABAIN_04180, EABAIN_04200, EABAIN_04190

Subsystem: fatty acid biosynthesis initiation (type I)